even iso-branched-chain fatty acid biosynthesis in Blautia producta
Subsystem of YL58 (AGStecher/OMM12-Resource), a genome-scale metabolic model of Blautia producta. It holds 61 reactions and 13 genes.

reaction | equation | compartment | EC | gene rule | PMID
L-Leucine:2-oxoglutarate aminotransferase | 2-Oxoglutarate + L-Leucine <=> L-Glutamate + 4MOP | cytosol | 2.6.1.42 | QQQ93856_1 or QQQ94490_1 | -
L-Valine:2-oxoglutarate aminotransferase | 2-Oxoglutarate + L-Valine <=> L-Glutamate + 3-Methyl-2-oxobutanoate | cytosol | 2.6.1.42 | QQQ93856_1 or QQQ94490_1 | -
L-Isoleucine:2-oxoglutarate aminotransferase | 2-Oxoglutarate + L-Isoleucine <=> L-Glutamate + 3MOP | cytosol | 2.6.1.42 | QQQ93856_1 or QQQ94490_1 | -
Dodecanoyl-[acyl-carrier protein]:malonyl-CoA C-acyltransferase(decarboxylating, oxoacyl- and enoyl-reducing) | H+ + NADH + (2E)-Dodecenoyl-[acp] => NAD + Dodecanoyl-ACP | cytosol | 1.3.1.9 | QQQ91726_1 or QQQ93927_1 | -
dodecanoyl-[acyl-carrier-protein]:malonyl-[acyl-carrier-protein] C-acyltransferase (decarboxylating) | H+ + Dodecanoyl-ACP + Malonyl-acyl-carrierprotein- => CO2 + 3-oxotetradecanoyl-acp + ACP | cytosol | 2.3.1.179, 2.3.1.41 | QQQ91726_1 or QQQ92462_1 or QQQ93855_1 or QQQ93861_1 or QQQ93883_1 or QQQ93919_1 | -
(3R)-3-Hydroxytetradecanoyl-[acyl-carrier-protein]:NADP+ oxidoreductase | NADP + HMA <=> H+ + NADPH + 3-oxotetradecanoyl-acp | cytosol | 2.3.1.86 | QQQ91726_1 or QQQ92461_1 | -
Dodecanoyl-[acyl-carrier-protein] hydrolase | H2O + Dodecanoyl-ACP => H+ + ACP + ddca | cytosol | 3.1.2.21 | QQQ94117_1 or QQQ95143_1 or QQQ95558_1 | -
(3R)-3-Hydroxybutanoyl-[acyl-carrier-protein] hydro-lyase | (R)-3-Hydroxybutanoyl-[acyl-carrier protein] => H2O + But-2-enoyl-[acyl-carrier protein] | cytosol | 4.2.1.59, 4.2.1.58, 4.2.1.60, 4.2.1.61 | - | -
Butyryl-[acyl-carrier protein]:malonyl-CoA C-acyltransferase(decarboxylating, oxoacyl- and enoyl-reducing) | H+ + NADH + But-2-enoyl-[acyl-carrier protein] => NAD + Butyryl-ACP | cytosol | 1.3.1.9 | QQQ91726_1 or QQQ93927_1 | -
butyryl-[acyl-carrier protein]:malonyl-[acyl-carrier-protein] C-acyltransferase (decarboxylating) | H+ + Butyryl-ACP + Malonyl-acyl-carrierprotein- => CO2 + 3-Oxohexanoyl-[acp] + ACP | cytosol | 2.3.1.179, 2.3.1.41 | QQQ91726_1 or QQQ92462_1 or QQQ93855_1 or QQQ93861_1 or QQQ93883_1 or QQQ93919_1 | -
(3R)-3-Hydroxyhexanoyl-[acyl-carrier-protein]:NADP+ oxidoreductase | NADP + D-3-Hydroxyhexanoyl-[acp] <=> H+ + NADPH + 3-Oxohexanoyl-[acp] | cytosol | 2.3.1.86 | QQQ91726_1 or QQQ92461_1 | -
3-hydroxyacyl-[acyl-carrier-protein] dehydratase (n-C4:0) | (R)-3-Hydroxyacyl-[acyl-carrier protein] <=> H2O + But-2-enoyl-[acyl-carrier protein] | cytosol | 4.2.1.59, 4.2.1.58, 4.2.1.60, 4.2.1.61 | - | -
(3R)-3-Hydroxybutanoyl-[acyl-carrier-protein] hydro-lyase | D-3-Hydroxyhexanoyl-[acp] <=> H2O + (2E)-Hexenoyl-[acp] | cytosol | 2.3.1.86 | QQQ91726_1 | -
Hexanoyl-[acyl-carrier protein]:malonyl-CoA C-acyltransferase(decarboxylating, oxoacyl- and enoyl-reducing) | H+ + NADH + (2E)-Hexenoyl-[acp] => NAD + Hexanoyl-ACP | cytosol | 1.3.1.9 | QQQ91726_1 or QQQ93927_1 | -
hexanoyl-[acyl-carrier protein]:malonyl-[acyl-carrier-protein] C-acyltransferase (decarboxylating) | H+ + Hexanoyl-ACP + Malonyl-acyl-carrierprotein- => CO2 + 3-oxooctanoyl-acp + ACP | cytosol | 2.3.1.179, 2.3.1.41 | QQQ91726_1 or QQQ92462_1 or QQQ93855_1 or QQQ93861_1 or QQQ93883_1 or QQQ93919_1 | -
(3R)-3-Hydroxyoctanoyl-[acyl-carrier-protein]:NADP+ oxidoreductase | NADP + (R)-3-Hydroxyoctanoyl-[acyl-carrier protein] <=> H+ + NADPH + 3-oxooctanoyl-acp | cytosol | 2.3.1.86 | QQQ91726_1 or QQQ92461_1 | -
Hexanoyl-[acyl-carrier protein]:oxoacyl- and enoyl-reducing and thioester-hydrolysing) | H+ + NADPH + (2E)-Hexenoyl-[acp] => NADP + Hexanoyl-ACP | cytosol | 2.3.1.86, 2.3.1.85 | QQQ91726_1 | -
(3R)-3-Hydroxypalmitoyl-[acyl-carrier-protein] hydro-lyase | R-3-hydroxypalmitoyl-acyl-carrierprotein- <=> H2O + (2E)-Hexadecenoyl-[acp] | cytosol | 2.3.1.86 | QQQ91726_1 | -
Hexadecanoyl-[acyl-carrier protein]:malonyl-CoA C-acyltransferase(decarboxylating, oxoacyl- and enoyl-reducing) | H+ + NADH + (2E)-Hexadecenoyl-[acp] => NAD + hexadecanoyl-acp | cytosol | 1.3.1.9 | QQQ91726_1 or QQQ93927_1 | -
Hexadecanoyl-[acyl-carrier protein:malonyl-CoA C-acyltransferase(decarboxylating, oxoacyl- and enoyl-reducing and thioester-hydrolysing) | H+ + NADPH + (2E)-Hexadecenoyl-[acp] => NADP + hexadecanoyl-acp | cytosol | 2.3.1.86, 2.3.1.85 | QQQ91726_1 | -
trans hexadecenoyl-[acp] reductase | H+ + NADH + (2E)-Hexadecenoyl-[acp] => NAD + Palmitoyl-ACP | cytosol | 1.3.1.9 | QQQ93927_1 | -
(3R)-3-Hydroxybutanoyl-[acyl-carrier-protein] hydro-lyase | (R)-3-Hydroxyoctanoyl-[acyl-carrier protein] => H2O + (2E)-Octenoyl-[acp] | cytosol | 2.3.1.86 | QQQ91726_1 | -
Octanoyl-[acyl-carrier protein]:malonyl-CoA C-acyltransferase(decarboxylating, oxoacyl- and enoyl-reducing) | H+ + NADH + (2E)-Octenoyl-[acp] => NAD + Octanoyl-ACP | cytosol | 1.3.1.9 | QQQ91726_1 or QQQ93927_1 | -
Octanoyl-[acyl-carrier protein]:malonyl-[acyl-carrier-protein] C-acyltransferase (decarboxylating) | H+ + Octanoyl-ACP + Malonyl-acyl-carrierprotein- => CO2 + 3-oxodecanoyl-acp + ACP | cytosol | 2.3.1.179, 2.3.1.41 | QQQ91726_1 or QQQ92462_1 or QQQ93855_1 or QQQ93861_1 or QQQ93883_1 or QQQ93919_1 | -
(3R)-3-Hydroxydecanoyl-[acyl-carrier-protein]:NADP+ oxidoreductase | H+ + NADPH + 3-oxodecanoyl-acp => NADP + (R)-3-Hydroxydecanoyl-[acyl-carrier protein] | cytosol | 2.3.1.86 | QQQ91726_1 or QQQ92461_1 | -
(3R)-3-Hydroxybutanoyl-[acyl-carrier-protein] hydro-lyase | (R)-3-Hydroxydecanoyl-[acyl-carrier protein] <=> H2O + (2E)-Decenoyl-[acp] | cytosol | 2.3.1.86 | QQQ91726_1 | -
Decanoyl-[acyl-carrier protein]:malonyl-CoA C-acyltransferase(decarboxylating, oxoacyl- and enoyl-reducing) | H+ + NADH + (2E)-Decenoyl-[acp] => NAD + Decanoyl-ACP | cytosol | 1.3.1.9 | QQQ91726_1 or QQQ93927_1 | -
Decanoyl-[acyl-carrier protein]:malonyl-[acyl-carrier-protein] C-acyltransferase (decarboxylating) | H+ + Decanoyl-ACP + Malonyl-acyl-carrierprotein- => CO2 + 3-oxododecanoyl-acp + ACP | cytosol | 2.3.1.179, 2.3.1.41 | QQQ91726_1 or QQQ92462_1 or QQQ93855_1 or QQQ93861_1 or QQQ93883_1 or QQQ93919_1 | -
(3R)-3-Hydroxydodecanoyl-[acyl-carrier-protein]:NADP+ oxidoreductase | NADP + D-3-Hydroxydodecanoyl-[acp] <=> H+ + NADPH + 3-oxododecanoyl-acp | cytosol | 2.3.1.86 | QQQ91726_1 or QQQ92461_1 | -
fatty-acyl-ACP hydrolase | H2O + Decanoyl-ACP => H+ + ACP + Decanoate | cytosol | 3.1.2.14 | - | -
Decanoyl-[acyl-carrier protein]:malonyl-CoA C-acyltransferase(decarboxylating, oxoacyl- and enoyl-reducing and thioester-hydrolysing) | H+ + NADPH + (2E)-Decenoyl-[acp] => NADP + Decanoyl-ACP | cytosol | 2.3.1.86, 2.3.1.85 | QQQ91726_1 | -
fatty-acyl-ACP hydrolase | H2O + Octanoyl-ACP => H+ + ACP + octanoate | cytosol | 3.1.2.14 | - | -
Octanoyl-[acyl-carrier protein]:malonyl-CoA C-acyltransferase(decarboxylating, oxoacyl- and enoyl-reducing and thioester-hydrolysing) | H+ + NADPH + (2E)-Octenoyl-[acp] => NADP + Octanoyl-ACP | cytosol | 2.3.1.86, 2.3.1.85 | QQQ91726_1 | -
(3R)-3-Hydroxypalmitoyl-[acyl-carrier-protein] hydro-lyase | HMA <=> H2O + (2E)-Tetradecenoyl-[acp] | cytosol | 2.3.1.86 | QQQ91726_1 | -
Tetradecanoyl-[acyl-carrier protein]:malonyl-CoA C-acyltransferase(decarboxylating, oxoacyl- and enoyl-reducing) | H+ + NADH + (2E)-Tetradecenoyl-[acp] => NAD + Myristoyl-ACP | cytosol | 1.3.1.9 | QQQ91726_1 or QQQ93927_1 | -
Tetradecanoyl-[acyl-carrier protein]:malonyl-[acyl-carrier-protein] C-acyltransferase (decarboxylating) | H+ + Myristoyl-ACP + Malonyl-acyl-carrierprotein- => CO2 + 3-oxohexadecanoyl-acp + ACP | cytosol | 2.3.1.179, 2.3.1.41 | QQQ91726_1 or QQQ92462_1 or QQQ93855_1 or QQQ93861_1 or QQQ93883_1 or QQQ93919_1 | -
(3R)-3-Hydroxypalmitoyl-[acyl-carrier-protein]:NADP+ oxidoreductase | NADP + R-3-hydroxypalmitoyl-acyl-carrierprotein- <=> H+ + NADPH + 3-oxohexadecanoyl-acp | cytosol | 2.3.1.86 | QQQ91726_1 or QQQ92461_1 | -
fatty-acyl-ACP hydrolase | H2O + Myristoyl-ACP => H+ + ACP + Myristic acid | cytosol | 3.1.2.14 | - | -
Tetradecanoyl-[acyl-carrier protein]:malonyl-CoA C-acyltransferase(decarboxylating, oxoacyl- and enoyl-reducing and thioester-hydrolysing) | H+ + NADPH + (2E)-Tetradecenoyl-[acp] => NADP + Myristoyl-ACP | cytosol | 2.3.1.86, 2.3.1.85 | QQQ91726_1 | -
(3R)-3-Hydroxybutanoyl-[acyl-carrier protein]:NADP+ oxidoreductase | NADP + (R)-3-Hydroxybutanoyl-[acyl-carrier protein] <=> H+ + NADPH + Acetoacetyl-ACP | cytosol | 2.3.1.86 | QQQ91726_1 or QQQ92461_1 | -
Acyl-[acyl-carrier-protein]:malonyl-[acyl-carrier-protein] C-acyltransferase (decarboxylating) | H+ + Malonyl-acyl-carrierprotein- + Acetyl-ACP => CO2 + Acetoacetyl-ACP + ACP | cytosol | 2.3.1.179, 2.3.1.41 | QQQ91726_1 or QQQ92462_1 or QQQ93855_1 or QQQ93861_1 or QQQ93883_1 or QQQ93919_1 | -
Dodecanoyl-[acyl-carrier protein]: malonyl-CoA C-acyltransferase(decarboxylating, oxoacyl- and enoyl-reducing and thioester-hydrolysing) | H+ + NADPH + (2E)-Dodecenoyl-[acp] => NADP + Dodecanoyl-ACP | cytosol | 2.3.1.86, 2.3.1.85 | QQQ91726_1 | -
acyl-[acyl-carrier-protein]:NAD+ oxidoreductase | H+ + NADH + trans-2,3-Dehydroacyl-[acyl-carrier protein] => NAD + Acyl-[acyl-carrier protein] | cytosol | 1.3.1.9 | QQQ93927_1 | -
(3R)-3-Hydroxypalmitoyl-[acyl-carrier protein] hydro-lyase | R-3-hydroxypalmitoyl-acyl-carrierprotein- <=> H2O + 2-Hexadecenoyl-[acyl-carrier protein] | cytosol | 4.2.1.59, 4.2.1.58, 4.2.1.60, 4.2.1.61 | - | -
rxn07579 | H+ + NADH + (2E)-Octadecenoyl-[acp] => NAD + Stearoyl-[acyl-carrier protein] | cytosol | 1.3.1.9 | QQQ93927_1 | -
RXN-9548 | H2O + Stearoyl-[acyl-carrier protein] => H+ + ACP + ocdca | cytosol | 3.1.2.14 | - | -
3-oxoacyl-[acyl-carrier-protein] reductase (n-C12:1) | H+ + NADPH + 3-oxo-cis-dodec-5-enoyl-[acyl-carrier protein] <=> NADP + (R)-3-hydroxy-cis-dodec-5-enoyl-[acyl-carrier protein] | cytosol | 1.1.1.100 | QQQ92461_1 | -
3-hydroxyacyl-[acyl-carrier-protein] dehydratase (n-C12:1) | (R)-3-hydroxy-cis-dodec-5-enoyl-[acyl-carrier protein] => H2O + trans-3-cis-5-dodecenoyl-[acyl-carrier protein] | cytosol | 4.2.1.59, 4.2.1.58, 4.2.1.60, 4.2.1.61 | - | -
enoyl-[acyl-carrier-protein] reductase (NADH) (n-C12:1) | H+ + NADH + trans-3-cis-5-dodecenoyl-[acyl-carrier protein] <=> NAD + cis-dodec-5-enoyl-[acyl-carrier protein] | cytosol | 1.3.1.9 | QQQ93927_1 | -
3-oxoacyl-[acyl-carrier-protein] reductase (n-C14:1) | H+ + NADPH + 3-oxo-cis-myristol-7-eoyl-[acyl-carrier protein] <=> NADP + (R)-3-hydroxy-cis-myristol-7-eoyl-[acyl-carrier protein] | cytosol | 1.1.1.100 | QQQ92461_1 | -
3-hydroxyacyl-[acyl-carrier-protein] dehydratase (n-C14:1) | (R)-3-hydroxy-cis-myristol-7-eoyl-[acyl-carrier protein] => H2O + trans-3-cis-7-myristoleoyl-[acyl-carrier protein] | cytosol | 4.2.1.59, 4.2.1.58, 4.2.1.60, 4.2.1.61 | - | -
enoyl-[acyl-carrier-protein] reductase (NADH) (n-C14:1) | H+ + NADH + trans-3-cis-7-myristoleoyl-[acyl-carrier protein] <=> NAD + Tetradecenoyl-ACP | cytosol | 1.3.1.9 | QQQ93927_1 | -
3-oxoacyl-[acyl-carrier-protein] reductase (n-C16:1) | H+ + NADPH + 3-oxo-cis-palm-9-eoyl-[acyl-carrier protein] <=> NADP + (R)-3-hydroxy-cis-palm-9-eoyl-[acyl-carrier protein] | cytosol | 1.1.1.100 | QQQ92461_1 | -
3-hydroxyacyl-[acyl-carrier-protein] dehydratase (n-C16:1) | (R)-3-hydroxy-cis-palm-9-eoyl-[acyl-carrier protein] => H2O + trans-3-cis-9-palmitoleoyl-[acyl-carrier protein] | cytosol | 4.2.1.59, 4.2.1.58, 4.2.1.60, 4.2.1.61 | - | -
enoyl-[acyl-carrier-protein] reductase (NADH) (n-C16:1) | H+ + NADH + trans-3-cis-9-palmitoleoyl-[acyl-carrier protein] <=> NAD + Hexadecenoyl-ACP | cytosol | 1.3.1.9 | QQQ93927_1 | -
3-oxoacyl-[acyl-carrier-protein] reductase (n-C18:0) | H+ + NADPH + 3-Oxooctadecanoyl-[acyl-carrier protein] <=> NADP + R-3-Hydroxyoctadecanoyl-acyl-carrierprotein- | cytosol | 1.1.1.100 | QQQ92461_1 | -
3-hydroxyacyl-[acyl-carrier-protein] dehydratase (n-C18:0) | R-3-Hydroxyoctadecanoyl-acyl-carrierprotein- => H2O + trans-octadec-2-enoyl-[acyl-carrier protein] | cytosol | 4.2.1.59, 4.2.1.58, 4.2.1.60, 4.2.1.61 | - | -
3-oxoacyl-[acyl-carrier-protein] reductase (n-C18:1) | H+ + NADPH + 3-oxo-cis-vacc-11-enoyl-[acyl-carrier protein] <=> NADP + (R)-3-hydroxy-cis-vacc-11-enoyl-[acyl-carrier protein] | cytosol | 1.1.1.100 | QQQ92461_1 | -
3-hydroxyacyl-[acyl-carrier-protein] dehydratase (n-C18:1) | (R)-3-hydroxy-cis-vacc-11-enoyl-[acyl-carrier protein] => H2O + trans-3-cis-11-vacceoyl-[acyl-carrier protein] | cytosol | 4.2.1.59, 4.2.1.58, 4.2.1.60, 4.2.1.61 | - | -
enoyl-[acyl-carrier-protein] reductase (NADH) (n-C18:1) | H+ + NADH + trans-3-cis-11-vacceoyl-[acyl-carrier protein] <=> NAD + Octadecenoyl-ACP | cytosol | 1.3.1.9 | QQQ93927_1 | -
fatty-acyl-ACP hydrolase | H2O + Octadecanoyl-ACP => H+ + ACP + ocdca | cytosol | 3.1.2.14 | - | -

Genes: QQQ93856_1, QQQ94490_1, QQQ91726_1, QQQ93927_1, QQQ92461_1, QQQ92462_1, QQQ93855_1, QQQ93861_1, QQQ93883_1, QQQ93919_1, QQQ94117_1, QQQ95143_1, QQQ95558_1